Pentose phosphate pathway in an organism or community that the file does not name
Subsystem of Actinobacillus_5 (cgj-tang/MAMBO_MCMC_run), a genome-scale metabolic model of an organism or community that the file does not name. It holds 15 reactions and 14 genes.
The model file names no subsystems; reactions are grouped by the subsystem or pathway that their identifiers have in BiGG, VMH, KEGG or MetaCyc, so a group may be only a fragment of its pathway.

- NADP + beta-D-Glucose 6-phosphate <=> NADPH + H+ + 6-phospho-D-glucono-1-5-lactone in the cytosol_0. beta-D-Glucose-6-phosphate:NADP+ 1-oxoreductase (EC 1.1.1.49), encoded by kb|g.2152.peg.576.
- H2O + 6-phospho-D-glucono-1-5-lactone => H+ + 6-Phospho-D-gluconate in the cytosol_0. 6-Phospho-D-glucono-1,5-lactone lactonohydrolase (EC 3.1.1.31), encoded by kb|g.2152.peg.808.
- NADP + 6-Phospho-D-gluconate => NADPH + CO2 + D-Ribulose5-phosphate in the cytosol_0. 6-Phospho-D-gluconate:NADP+ 2-oxidoreductase (decarboxylating) (EC 1.1.1.351, 1.1.1.44), encoded by kb|g.2152.peg.918.
- D-Ribulose5-phosphate <=> D-Xylulose5-phosphate in the cytosol_0. D-Ribulose-5-phosphate 3-epimerase (EC 5.1.3.1), encoded by kb|g.2152.peg.1387.
- Glyceraldehyde3-phosphate + Sedoheptulose7-phosphate <=> ribose-5-phosphate + D-Xylulose5-phosphate in the cytosol_0. Sedoheptulose-7-phosphate:D-glyceraldehyde-3-phosphate (EC 2.2.1.1), encoded by kb|g.2152.peg.827.
- ATP + D-Ribose <=> ADP + ribose-5-phosphate in the cytosol_0. ATP:D-ribose 5-phosphotransferase (EC 2.7.1.15), encoded by kb|g.2152.peg.64.
- ATP + ribose-5-phosphate <=> AMP + PRPP in the cytosol_0. ATP:D-ribose-5-phosphate pyrophosphotransferase (EC 2.7.6.1), encoded by kb|g.2152.peg.2178.
- ribose-5-phosphate <=> D-Ribulose5-phosphate in the cytosol_0. D-Ribose-5-phosphate ketol-isomerase (EC 5.3.1.6), encoded by kb|g.2152.peg.495.
- ATP + GLCN <=> ADP + 6-Phospho-D-gluconate in the cytosol_0. ATP:D-Gluconate 6-phosphotransferase (EC 2.7.1.12), encoded by kb|g.2152.peg.368.
- H2O + Gluconolactone => H+ + GLCN in the cytosol_0. D-Glucono-1,5-lactone lactonohydrolase (EC 3.1.1.17), encoded by kb|g.2152.peg.127.
- ADP + deoxyribose-5-phosphate <=> ATP + Thyminose in the cytosol_0. Deoxyribokinase (EC 2.7.1.15), encoded by kb|g.2152.peg.64.
- ATP + 2-keto-3-deoxygluconate <=> ADP + 2-Keto-3-deoxy-6-phosphogluconate in the cytosol_0. ATP:2-dehydro-3-deoxy-D-gluconate 6-phosphotransferase (EC 2.7.1.178, 2.7.1.45), encoded by kb|g.2152.peg.355.
- 2-Keto-3-deoxy-6-phosphogluconate <=> Pyruvate + Glyceraldehyde3-phosphate in the cytosol_0. 2-dehydro-3-deoxy-D-gluconate-6-phosphate (EC 4.1.2.-, 4.1.2.14), encoded by (kb|g.2152.peg.333) and (kb|g.2152.peg.333).
- Glyceraldehyde3-phosphate + Sedoheptulose7-phosphate <=> D-fructose-6-phosphate + D-Erythrose4-phosphate in the cytosol_0. Sedoheptulose-7-phosphate:D-glyceraldehyde-3-phosphate (EC 2.2.1.2), encoded by kb|g.2152.peg.1786.
- deoxyribose-5-phosphate <=> Acetaldehyde + Glyceraldehyde3-phosphate in the cytosol_0. 2-Deoxy-D-ribose-5-phosphate acetaldehyde-lyase (EC 4.1.2.4), encoded by kb|g.2152.peg.537.

Genes: kb|g.2152.peg.827, kb|g.2152.peg.1786, kb|g.2152.peg.1387, kb|g.2152.peg.576, kb|g.2152.peg.64, kb|g.2152.peg.333, kb|g.2152.peg.127, kb|g.2152.peg.355, kb|g.2152.peg.2178, kb|g.2152.peg.495, kb|g.2152.peg.537, kb|g.2152.peg.918, kb|g.2152.peg.368, kb|g.2152.peg.808